Pyrimidine metabolism in Eubacterium plexicaudatum ASF492
Subsystem of EMBL GEMs Eubacterium plexicaudatum ASF492, a genome-scale metabolic model of Eubacterium plexicaudatum ASF492. It holds 3 reactions and 3 genes.
The model file names no subsystems; reactions are grouped by the subsystem or pathway that their identifiers have in BiGG, VMH, KEGG or MetaCyc, so a group may be only a fragment of its pathway.

- DCMP + H+ + H2O <-> DUMP + Ammonium in the cytosol. DCMP deaminase (EC 3.5.4.12), encoded by WP_004053135.1.
- H+ + IDP + Phosphoenolpyruvate -> ITP + Pyruvate in the cytosol. Pyruvate kinase(5) (EC 2.7.1.40), encoded by WP_004064093.1.
- ITP + Uridine -> H+ + IDP + UMP in the cytosol. Uridine kinase (ITP:Uridine) (EC 2.7.1.48), encoded by WP_004061339.1.